A KEGG organism pathway
Organism: Methylobacterium sp. NMS14P (Prokaryotes > Bacteria > Alphaproteobacteria > Methylobacterium)
Genes are placed on KEGG's reference pathway by orthology. The organism may not use every step.
Only part of this genome's gene assignments is listed here. (part 3 of 5)

Reaction sequence 33
Step 7: Xanthine <=> Urate. Xanthine + NAD+ + H2O <=> Urate + NADH + H+ (R02103, EC 1.17.1.4). Catalysed by xanthine dehydrogenase YagT iron-sulfur-binding subunit: LOK46_08250.

Reaction sequence 34 (genes listed for only part of it)
Step 1: D-Glyceraldehyde 3-phosphate + Pyruvate <=> 1-Deoxy-D-xylulose 5-phosphate. Pyruvate + D-Glyceraldehyde 3-phosphate <=> 1-Deoxy-D-xylulose 5-phosphate + CO2 (R05636, EC 2.2.1.7). Catalysed by 1-deoxy-D-xylulose-5-phosphate synthase: dxs (LOK46_18355), dxs (LOK46_21065).
Step 2: 1-Deoxy-D-xylulose 5-phosphate <=> 2-C-Methyl-D-erythritol 4-phosphate. 2-C-Methyl-D-erythritol 4-phosphate + NADP+ <=> 1-Deoxy-D-xylulose 5-phosphate + NADPH + H+ (R05688, EC 1.1.1.267). Catalysed by 1-deoxy-D-xylulose-5-phosphate reductoisomerase: dxr (LOK46_18290).
Step 3: 2-C-Methyl-D-erythritol 4-phosphate <=> 4-(Cytidine 5'-diphospho)-2-C-methyl-D-erythritol. Reaction R05633.
Step 4: 4-(Cytidine 5'-diphospho)-2-C-methyl-D-erythritol <=> 2-Phospho-4-(cytidine 5'-diphospho)-2-C-methyl-D-erythritol. Reaction R05634.
Step 5: 2-Phospho-4-(cytidine 5'-diphospho)-2-C-methyl-D-erythritol <=> 2-C-Methyl-D-erythritol 2,4-cyclodiphosphate. Reaction R05637.
Step 6: 2-C-Methyl-D-erythritol 2,4-cyclodiphosphate <=> 1-Hydroxy-2-methyl-2-butenyl 4-diphosphate. 2-C-Methyl-D-erythritol 2,4-cyclodiphosphate + 2 Reduced ferredoxin <=> 1-Hydroxy-2-methyl-2-butenyl 4-diphosphate + H2O + 2 Oxidized ferredoxin (R08689, EC 1.17.7.1). Catalysed by (E)-4-hydroxy-3-methylbut-2-enyl-diphosphate synthase: ispG (LOK46_20750). Alternatively: 1-Hydroxy-2-methyl-2-butenyl 4-diphosphate + H2O + Oxidized flavodoxin <=> 2-C-Methyl-D-erythritol 2,4-cyclodiphosphate + Reduced flavodoxin (R10859, EC 1.17.7.3). Catalysed by (E)-4-hydroxy-3-methylbut-2-enyl-diphosphate synthase: ispG.
Step 7: 1-Hydroxy-2-methyl-2-butenyl 4-diphosphate <=> Isopentenyl diphosphate. 1-Hydroxy-2-methyl-2-butenyl 4-diphosphate + 2 Reduced ferredoxin + 2 H+ <=> Isopentenyl diphosphate + 2 Oxidized ferredoxin + H2O (R05884, EC 1.17.7.4). Catalysed by 4-hydroxy-3-methylbut-2-en-1-yl diphosphate reductase: ispH (LOK46_23150).
Step 8: Isopentenyl diphosphate <=> Dimethylallyl diphosphate. Reaction R01123.

Reaction sequence 35 (genes listed for only part of it)
Step 1: Glycine <=> 5-Aminolevulinate. Succinyl-CoA + Glycine <=> 5-Aminolevulinate + CoA + CO2 (R00830, EC 2.3.1.37). Catalysed by 5-aminolevulinate synthase: hemA (LOK46_09670), hemA (LOK46_18620).
Step 2: 5-Aminolevulinate <=> Porphobilinogen. 2 5-Aminolevulinate <=> Porphobilinogen + 2 H2O (R00036, EC 4.2.1.24). Catalysed by porphobilinogen synthase: hemB (LOK46_29430).
Step 3: Porphobilinogen <=> Hydroxymethylbilane. 4 Porphobilinogen + H2O <=> Hydroxymethylbilane + 4 Ammonia (R00084, EC 2.5.1.61). Catalysed by hydroxymethylbilane synthase: hemC (LOK46_15360).
Step 4: Hydroxymethylbilane <=> Uroporphyrinogen III. Reaction R03165.
Step 5: Uroporphyrinogen III <=> Coproporphyrinogen III. Reaction R03197.
Step 6: Coproporphyrinogen III <=> Protoporphyrinogen IX. Coproporphyrinogen III + Oxygen <=> Protoporphyrinogen IX + 2 CO2 + 2 H2O (R03220, EC 1.3.3.3). Catalysed by coproporphyrinogen III oxidase: hemF (LOK46_25535).
Step 7: Protoporphyrinogen IX <=> Protoporphyrin. Reaction R03222.
Step 8: Protoporphyrin <=> Heme. Protoporphyrin + Fe2+ <=> Heme + 2 H+ (R00310, EC 4.98.1.1). Catalysed by protoporphyrin/coproporphyrin ferrochelatase: hemH (LOK46_03915).

Reaction sequence 36 (genes listed for only part of it)
Step 1: L-Glutamyl-tRNA(Glu) <=> (S)-4-Amino-5-oxopentanoate. Reaction R04109.
Step 2: (S)-4-Amino-5-oxopentanoate <=> 5-Aminolevulinate. Reaction R02272.
Step 3: 5-Aminolevulinate <=> Porphobilinogen. Reaction R00036 (hemB), as in step 2 of reaction sequence 35.
Step 4: Porphobilinogen <=> Hydroxymethylbilane. Reaction R00084 (hemC), as in step 3 of reaction sequence 35.
Step 5: Hydroxymethylbilane <=> Uroporphyrinogen III. Reaction R03165.
Step 6: Uroporphyrinogen III <=> Precorrin 2. 2 S-Adenosyl-L-methionine + Uroporphyrinogen III <=> 2 S-Adenosyl-L-homocysteine + Precorrin 2 (R03194, EC 2.1.1.107). Catalysed by uroporphyrin-III C-methyltransferase / precorrin-2 dehydrogenase / sirohydrochlorin ferrochelatase: cysG (LOK46_12380).
Step 7: Precorrin 2 <=> Sirohydrochlorin. Precorrin 2 + NAD+ <=> Sirohydrochlorin + NADH + H+ (R03947, EC 1.3.1.76). Catalysed by uroporphyrin-III C-methyltransferase / precorrin-2 dehydrogenase / sirohydrochlorin ferrochelatase: cysG.
Step 8: Sirohydrochlorin <=> Siroheme. Siroheme + 2 H+ <=> Fe2+ + Sirohydrochlorin (R02864, EC 4.99.1.4). Catalysed by uroporphyrin-III C-methyltransferase / precorrin-2 dehydrogenase / sirohydrochlorin ferrochelatase: cysG.

Reaction sequence 37 (genes listed for only part of it)
Step 1: Uracil <=> 5,6-Dihydrouracil. Reaction R00978 or R00977.
Step 2: 5,6-Dihydrouracil <=> 3-Ureidopropionate. 5,6-Dihydrouracil + H2O <=> 3-Ureidopropionate (R02269, EC 3.5.2.2). Catalysed by dihydropyrimidinase: hydA (LOK46_20805).
Step 3: 3-Ureidopropionate <=> beta-Alanine. 3-Ureidopropionate + H2O <=> beta-Alanine + CO2 + Ammonia (R00905, EC 3.5.1.6). Catalysed by beta-ureidopropionase / N-carbamoyl-L-amino-acid hydrolase: LOK46_02380, LOK46_30830.
Step 4: New starting compound: Thymine <=> (R)-5,6-Dihydrothymine. Reaction R01415 or R11026.
Step 5: (R)-5,6-Dihydrothymine <=> (R)-3-Ureidoisobutyrate. (R)-5,6-Dihydrothymine + H2O <=> (R)-3-Ureidoisobutyrate (R03055, EC 3.5.2.2). Catalysed by dihydropyrimidinase: hydA.
Step 6: (R)-3-Ureidoisobutyrate <=> (R)-3-Amino-2-methylpropanoate. (R)-3-Ureidoisobutyrate + H2O <=> (R)-3-Amino-2-methylpropanoate + CO2 + Ammonia (R04666, EC 3.5.1.6). Catalysed by beta-ureidopropionase / N-carbamoyl-L-amino-acid hydrolase: LOK46_02380, LOK46_30830.

Reaction sequence 38 (genes listed for only part of it)
Step 1: ADP <=> dADP. Reaction R02017.
Step 2: dADP <=> dATP. ATP + dADP <=> ADP + dATP (R01137, EC 2.7.4.6). Catalysed by nucleoside-diphosphate kinase: ndk.
Step 3: New starting compound: GDP <=> dGDP. Reaction R02019.
Step 4: dGDP <=> dGTP. ATP + dGDP <=> ADP + dGTP (R01857, EC 2.7.4.6). Catalysed by nucleoside-diphosphate kinase: ndk.
Step 5: New starting compound: CDP <=> dCDP. Reaction R02024.
Step 6: dCDP <=> dCTP. ATP + dCDP <=> ADP + dCTP (R02326, EC 2.7.4.6). Catalysed by nucleoside-diphosphate kinase: ndk.
Step 7: New starting compound: UDP <=> dUDP. Reaction R02018.
Step 8: dUDP <=> dUTP. ATP + dUDP <=> ADP + dUTP (R02331, EC 2.7.4.6). Catalysed by nucleoside-diphosphate kinase: ndk.

Reaction sequence 39 (genes listed for only part of it)
Step 1: D-Glucose 1-phosphate <=> ADP-glucose. Reaction R00948.
Step 2: ADP-glucose <=> Amylose. Reaction R02421 (glgA), as in step 4 of reaction sequence 17.
Step 3: Amylose <=> Starch. Reaction R02110 (glgB), as in step 5 of reaction sequence 17.
Step 4: Starch <=> Maltodextrin. Starch + n H2O <=> (n+1) Maltodextrin (R11261, EC 3.2.1.68). Catalysed by isoamylase: glgX (LOK46_06000), glgX (LOK46_08000).
Step 5: Maltodextrin <=> 1-alpha-D-[(1->4)-alpha-D-Glucosyl](n-1)-alpha-D-glucopyranoside. Reaction R01824.
Step 6: 1-alpha-D-[(1->4)-alpha-D-Glucosyl](n-1)-alpha-D-glucopyranoside <=> alpha,alpha-Trehalose. 1-alpha-D-[(1->4)-alpha-D-Glucosyl](n-1)-alpha-D-glucopyranoside + H2O <=> alpha,alpha-Trehalose + Maltodextrin (R11256, EC 3.2.1.141). Catalysed by maltooligosyltrehalose trehalohydrolase: treZ (LOK46_08610).

Reaction sequence 40 (genes listed for only part of it)
Step 1: UDP <=> dUDP. Reaction R02018.
Step 2: dUDP <=> dUTP. Reaction R02331 (ndk), as in step 8 of reaction sequence 38.
Step 3: dUTP <=> dUMP. dUTP + H2O <=> dUMP + Diphosphate (R02100, EC 3.6.1.23). Catalysed by dUTP diphosphatase: dut (LOK46_12320).
Step 4: dUMP <=> dTMP. Reaction R02101 or R06613.
Step 5: dTMP <=> dTDP. ATP + dTMP <=> ADP + dTDP (R02094, EC 2.7.4.9). Catalysed by dTMP kinase: tmk (LOK46_08120).
Step 6: dTDP <=> dTTP. ATP + dTDP <=> ADP + dTTP (R02093, EC 2.7.4.6). Catalysed by nucleoside-diphosphate kinase: ndk.

Reaction sequence 41 (genes listed for only part of it)
Step 1: Uracil <=> (Z)-3-Ureidoacrylate peracid. Uracil + Reduced FMN + Oxygen <=> (Z)-3-Ureidoacrylate peracid + FMN (R09936, EC 1.14.99.46). Catalysed by pyrimidine oxygenase: rutA (LOK46_08520).
Step 2: (Z)-3-Ureidoacrylate peracid <=> (Z)-3-Peroxyaminoacrylate. (Z)-3-Ureidoacrylate peracid + H2O <=> (Z)-3-Peroxyaminoacrylate + Carbamate (R09947, EC 3.5.1.110). Catalysed by ureidoacrylate peracid hydrolase: rutB (LOK46_08515).
Step 3: (Z)-3-Peroxyaminoacrylate <=> Aminoacrylate (R09982). Catalysed by aminoacrylate peracid reductase: rutC (LOK46_08510).
Step 4: Aminoacrylate <=> 3-Oxopropanoate. Aminoacrylate + H2O <=> 3-Oxopropanoate + Ammonia (R09983, EC 3.5.1.-). Catalysed by aminoacrylate hydrolase: rutD (LOK46_08505).
Step 5: 3-Oxopropanoate <=> 3-Hydroxypropanoate. Reaction R09289.

Reaction sequence 42 (genes listed for only part of it)
Step 1: D-Glucose 1-phosphate <=> CDP-glucose. CTP + D-Glucose 1-phosphate <=> Diphosphate + CDP-glucose (R00956, EC 2.7.7.33). Catalysed by glucose-1-phosphate cytidylyltransferase: rfbF (LOK46_06550).
Step 2: CDP-glucose <=> CDP-4-dehydro-6-deoxy-D-glucose. CDP-glucose <=> CDP-4-dehydro-6-deoxy-D-glucose + H2O (R02426, EC 4.2.1.45). Catalysed by CDP-glucose 4,6-dehydratase: rfbG (LOK46_06545).
Step 3: CDP-4-dehydro-6-deoxy-D-glucose <=> CDP-4-dehydro-3,6-dideoxy-D-glucose. CDP-4-dehydro-3,6-dideoxy-D-glucose + NAD+ + H2O <=> CDP-4-dehydro-6-deoxy-D-glucose + NADH + H+ (R03391, EC 1.17.1.1). Catalysed by CDP-4-dehydro-6-deoxyglucose reductase, E1: rfbH (LOK46_06565). Alternatively: CDP-4-dehydro-3,6-dideoxy-D-glucose + NADP+ + H2O <=> CDP-4-dehydro-6-deoxy-D-glucose + NADPH + H+ (R03392, EC 1.17.1.1). Catalysed by CDP-4-dehydro-6-deoxyglucose reductase, E1: rfbH.
Step 4: CDP-4-dehydro-3,6-dideoxy-D-glucose <=> CDP-abequose. Reaction R08711.

Reaction sequence 43 (genes listed for only part of it)
Step 1: IMP <=> Xanthosine 5'-phosphate. IMP + NAD+ + H2O <=> Xanthosine 5'-phosphate + NADH + H+ (R01130, EC 1.1.1.205). Catalysed by IMP dehydrogenase: guaB (LOK46_00415).
Step 2: Xanthosine 5'-phosphate <=> GMP. Reaction R01230 or R01231.
Step 3: GMP <=> GDP. ATP + GMP <=> ADP + GDP (R00332, EC 2.7.4.8). Catalysed by guanylate kinase: gmk (LOK46_19690).
Step 4: GDP <=> GTP. ATP + GDP <=> ADP + GTP (R00330, EC 2.7.4.6). Catalysed by nucleoside-diphosphate kinase: ndk.

Reaction sequence 44 (genes listed for only part of it)
Step 1: UMP <=> UDP. ATP + UMP <=> ADP + UDP (R00158, EC 2.7.4.22). Catalysed by uridylate kinase: pyrH (LOK46_18305).
Step 2: UDP <=> UTP. ATP + UDP <=> ADP + UTP (R00156, EC 2.7.4.6). Catalysed by nucleoside-diphosphate kinase: ndk.
Step 3: UTP <=> CTP. Reaction R00571 or R00573.
Step 4: CTP <=> CDP. ATP + CDP <=> ADP + CTP (R00570, EC 2.7.4.6). Catalysed by nucleoside-diphosphate kinase: ndk.

Reaction sequence 45 (genes listed for only part of it)
Step 1: Pyruvate <=> (R)-2-Methylmalate. Reaction R07399.
Step 2: (R)-2-Methylmalate <=> 2-Methylmaleate. (R)-2-Methylmalate <=> 2-Methylmaleate + H2O (R03896, EC 4.2.1.35). Catalysed by 3-isopropylmalate/(R)-2-methylmalate dehydratase large subunit: leuC; 3-isopropylmalate/(R)-2-methylmalate dehydratase small subunit: leuD.
Step 3: 2-Methylmaleate <=> D-erythro-3-Methylmalate. 2-Methylmaleate + H2O <=> D-erythro-3-Methylmalate (R03898, EC 4.2.1.35). Catalysed by 3-isopropylmalate/(R)-2-methylmalate dehydratase large subunit: leuC; 3-isopropylmalate/(R)-2-methylmalate dehydratase small subunit: leuD.
Step 4: D-erythro-3-Methylmalate <=> 2-Oxobutanoate. 2-Oxobutanoate + CO2 + NADH + H+ <=> D-erythro-3-Methylmalate + NAD+ (R00994, EC 1.1.1.85). Catalysed by 3-isopropylmalate dehydrogenase: leuB.

Reaction sequence 46 (genes listed for only part of it)
Step 1: Acetyl-CoA <=> Malonyl-CoA. ATP + Acetyl-CoA + HCO3- <=> ADP + Orthophosphate + Malonyl-CoA (R00742, EC 6.4.1.2). Catalysed by acetyl-CoA carboxylase, biotin carboxylase subunit: accC (LOK46_14690); acetyl-CoA carboxylase carboxyl transferase subunit alpha: LOK46_09795; acetyl-CoA carboxylase carboxyl transferase subunit beta: accD (LOK46_17975); acetyl-CoA carboxylase biotin carboxyl carrier protein: accB (LOK46_14685).
Step 2: Malonyl-CoA <=> Malonyl-[acyl-carrier protein]. Malonyl-CoA + Acyl-carrier protein <=> CoA + Malonyl-[acyl-carrier protein] (R01626, EC 2.3.1.39). Catalysed by [acyl-carrier-protein] S-malonyltransferase: LOK46_00870.
Step 3: From the substrate of step 1: Acetyl-CoA <=> Acetyl-[acyl-carrier protein]. Reaction R01624.
Step 4: Acetyl-[acyl-carrier protein] + Malonyl-[acyl-carrier protein] <=> Acetoacetyl-[acp]. Reaction R04355 (fabB), as in step 1 of reaction sequence 1.

Reaction sequence 47 (genes listed for only part of it)
Step 1: Acetyl-CoA <=> Acetoacetyl-CoA. Reaction R00238 (LOK46_00010, LOK46_27400), as in step 28 of reaction sequence 2.
Step 2: Acetoacetyl-CoA + Acetyl-CoA <=> (S)-3-Hydroxy-3-methylglutaryl-CoA. Reaction R01978.
Step 3: (S)-3-Hydroxy-3-methylglutaryl-CoA <=> Acetoacetate + Acetyl-CoA. Reaction R01360.
Step 4: Acetoacetate <=> (R)-3-Hydroxybutanoate. (R)-3-Hydroxybutanoate + NAD+ <=> Acetoacetate + NADH + H+ (R01361, EC 1.1.1.30). Catalysed by 3-hydroxybutyrate dehydrogenase: LOK46_18470.
Step 5: From the product of step 3: Acetoacetate <=> Acetone. Acetoacetate <=> Acetone + CO2 (R01366, EC 4.1.1.4). Catalysed by acetoacetate decarboxylase: LOK46_01130.

Reaction sequence 48 (genes listed for only part of it)
Step 1: GMP <=> Guanosine. GMP + H2O <=> Guanosine + Orthophosphate (R01227, EC 3.1.3.5). Catalysed by 5'/3'-nucleotidase: surE.
Step 2: Guanosine <=> Guanine. Guanosine + Orthophosphate <=> Guanine + alpha-D-Ribose 1-phosphate (R02147, EC 2.4.2.1). Catalysed by purine-nucleoside/S-methyl-5'-thioadenosine phosphorylase / adenosine deaminase: pgeF.
Step 3: Guanine <=> Xanthine. Reaction R01676.
Step 4: Xanthine <=> Urate. Reaction R02103 (LOK46_08250), as in step 7 of reaction sequence 33.

Reaction sequence 49 (genes listed for only part of it)
Step 1: Glycine + NAD+ <=> ADP-5-ethyl-4-methylthiazole-2-carboxylate. Reaction R12026.
Step 2: ADP-5-ethyl-4-methylthiazole-2-carboxylate <=> 2-(2-Carboxy-4-methylthiazol-5-yl)ethyl phosphate. Reaction R10711.
Step 3: New starting compound: Aminoimidazole ribotide <=> 4-Amino-2-methyl-5-(phosphooxymethyl)pyrimidine. Aminoimidazole ribotide + S-Adenosyl-L-methionine <=> 4-Amino-2-methyl-5-(phosphooxymethyl)pyrimidine + 5'-Deoxyadenosine + L-Methionine + Formate + CO (R03472, EC 4.1.99.17). Catalysed by phosphomethylpyrimidine synthase: thiC (LOK46_17155).
Step 4: 4-Amino-2-methyl-5-(phosphooxymethyl)pyrimidine <=> 4-Amino-5-hydroxymethyl-2-methylpyrimidine diphosphate. ATP + 4-Amino-2-methyl-5-(phosphooxymethyl)pyrimidine <=> ADP + 4-Amino-5-hydroxymethyl-2-methylpyrimidine diphosphate (R04509, EC 2.7.4.7). Catalysed by hydroxymethylpyrimidine/phosphomethylpyrimidine kinase: thiD (LOK46_10260).
Step 5: 4-Amino-5-hydroxymethyl-2-methylpyrimidine diphosphate + 2-(2-Carboxy-4-methylthiazol-5-yl)ethyl phosphate <=> Thiamin monophosphate. Reaction R10712.
Step 6: Thiamin monophosphate <=> Thiamin diphosphate. ATP + Thiamin monophosphate <=> ADP + Thiamin diphosphate (R00617, EC 2.7.4.16). Catalysed by thiamine-monophosphate kinase: thiL (LOK46_20995).

Reaction sequence 50 (genes listed for only part of it)
Step 1: 3-Phospho-D-glycerate <=> 3-Phosphonooxypyruvate. 3-Phospho-D-glycerate + NAD+ <=> 3-Phosphonooxypyruvate + NADH + H+ (R01513, EC 1.1.1.95). Catalysed by D-3-phosphoglycerate dehydrogenase / 2-oxoglutarate reductase: serA (LOK46_07405), LOK46_23615.
Step 2: 3-Phosphonooxypyruvate <=> O-Phospho-L-serine. Reaction R04173.
Step 3: O-Phospho-L-serine <=> L-Serine. O-Phospho-L-serine + H2O <=> L-Serine + Orthophosphate (R00582, EC 3.1.3.3). Catalysed by phosphoserine phosphatase: serB (LOK46_24825).

Reaction sequence 51 (genes listed for only part of it)
Step 1: L-Methionine <=> S-Adenosyl-L-methionine. Orthophosphate + Diphosphate + S-Adenosyl-L-methionine <=> ATP + L-Methionine + H2O (R00177, EC 2.5.1.6). Catalysed by S-adenosylmethionine synthetase: metK (LOK46_24630).
Step 2: S-Adenosyl-L-methionine <=> S-Adenosyl-L-homocysteine. Reaction R04858.
Step 3: S-Adenosyl-L-homocysteine <=> L-Homocysteine. S-Adenosyl-L-homocysteine + H2O <=> Adenosine + L-Homocysteine (R00192, EC 3.13.2.1). Catalysed by adenosylhomocysteinase: ahcY (LOK46_03950).
Step 4: L-Serine + L-Homocysteine <=> L-Cystathionine. Reaction R01290.

Reaction sequence 52 (genes listed for only part of it)
Step 1: D-Ribulose 5-phosphate <=> D-Arabinose 5-phosphate. Reaction R01530.
Step 2: D-Arabinose 5-phosphate <=> 3-Deoxy-D-manno-octulosonate 8-phosphate. 3-Deoxy-D-manno-octulosonate 8-phosphate + Orthophosphate <=> Phosphoenolpyruvate + D-Arabinose 5-phosphate + H2O (R03254, EC 2.5.1.55). Catalysed by 2-dehydro-3-deoxyphosphooctonate aldolase (KDO 8-P synthase): kdsA (LOK46_05170).
Step 3: 3-Deoxy-D-manno-octulosonate 8-phosphate <=> 3-Deoxy-D-manno-octulosonate. Reaction R03350.
Step 4: 3-Deoxy-D-manno-octulosonate <=> CMP-3-deoxy-D-manno-octulosonate. CTP + 3-Deoxy-D-manno-octulosonate <=> Diphosphate + CMP-3-deoxy-D-manno-octulosonate (R03351, EC 2.7.7.38). Catalysed by 3-deoxy-manno-octulosonate cytidylyltransferase (CMP-KDO synthetase): LOK46_19315.

Reaction sequence 53 (genes listed for only part of it)
Step 1: Catechol <=> cis,cis-Muconate. Reaction R00817.
Step 2: cis,cis-Muconate <=> (S)-5-Oxo-2,5-dihydrofuran-2-acetate. Reaction R06989.
Step 3: (S)-5-Oxo-2,5-dihydrofuran-2-acetate <=> 2-Oxo-2,3-dihydrofuran-5-acetate (R06990, EC 5.3.3.4). Catalysed by muconolactone D-isomerase: catC (LOK46_01705).
Step 4: 2-Oxo-2,3-dihydrofuran-5-acetate <=> 3-Oxoadipate. 2-Oxo-2,3-dihydrofuran-5-acetate + H2O <=> 3-Oxoadipate (R02991, EC 3.1.1.24). Catalysed by 3-oxoadipate enol-lactonase: pcaD (LOK46_19100).

Reaction sequence 54 (genes listed for only part of it)
Step 1: 1,6-Anhydro-N-acetyl-beta-muramate <=> N-Acetylmuramic acid 6-phosphate. ATP + 1,6-Anhydro-N-acetyl-beta-muramate + H2O <=> ADP + N-Acetylmuramic acid 6-phosphate (R12755, EC 2.7.1.170). Catalysed by anhydro-N-acetylmuramic acid kinase: LOK46_14955.
Step 2: N-Acetylmuramic acid 6-phosphate <=> N-Acetylmuramate. Reaction R11785.
Step 3: N-Acetylmuramate <=> N-Acetylmuramic acid alpha-1-phosphate. N-Acetylmuramate + ATP <=> N-Acetylmuramic acid alpha-1-phosphate + ADP (R11024, EC 2.7.1.221). Catalysed by N-acetylmuramate 1-kinase: tsaE (LOK46_24880).
Step 4: N-Acetylmuramic acid alpha-1-phosphate <=> UDP-N-acetylmuramate. Reaction R11025.

Further reactions
- 3-Hydroxypropionyl-CoA <=> Propenoyl-CoA. 3-Hydroxypropionyl-CoA <=> Propenoyl-CoA + H2O (R03045, EC 4.2.1.17). Catalysed by enoyl-CoA hydratase: LOK46_20000.
- Propanoyl-CoA <=> (S)-Methylmalonyl-CoA. ATP + Propanoyl-CoA + HCO3- <=> ADP + Orthophosphate + (S)-Methylmalonyl-CoA (R01859, EC 6.4.1.3). Catalysed by propionyl-CoA carboxylase beta subunit: LOK46_15340.
- (S)-Methylmalonyl-CoA <=> (R)-Methylmalonyl-CoA. (R)-Methylmalonyl-CoA <=> (S)-Methylmalonyl-CoA (R02765, EC 5.1.99.1). Catalysed by methylmalonyl-CoA/ethylmalonyl-CoA epimerase: mce (LOK46_11065).
- (R)-3-Hydroxybutanoyl-CoA <=> Crotonoyl-CoA. (R)-3-Hydroxybutanoyl-CoA <=> Crotonoyl-CoA + H2O (R03027, EC 4.2.1.55). Catalysed by 3-hydroxybutyryl-CoA dehydratase: croR (LOK46_27015).
- Crotonoyl-CoA <=> (2S)-Ethylmalonyl-CoA. (2S)-Ethylmalonyl-CoA + NADP+ <=> Crotonoyl-CoA + CO2 + NADPH + H+ (R09291, EC 1.3.1.85). Catalysed by crotonyl-CoA carboxylase/reductase: ccrA (LOK46_05780).
- (2S)-Ethylmalonyl-CoA <=> (2R)-Ethylmalonyl-CoA (R09979, EC 5.1.99.1). Catalysed by methylmalonyl-CoA/ethylmalonyl-CoA epimerase: mce.
- 2-Oxoglutarate <=> L-Glutamate. L-Glutamate + NADP+ + H2O <=> 2-Oxoglutarate + Ammonia + NADPH + H+ (R00248, EC 1.4.1.13). Catalysed by glutamate synthase (NADPH) large chain: gltB (LOK46_00170).
- 7,8-Dihydroneopterin <=> 6-(Hydroxymethyl)-7,8-dihydropterin. 7,8-Dihydroneopterin <=> Glycolaldehyde + 6-(Hydroxymethyl)-7,8-dihydropterin (R03504, EC 4.1.2.25). Catalysed by 7,8-dihydroneopterin aldolase/epimerase/oxygenase: folB (LOK46_02790).
- 6-(Hydroxymethyl)-7,8-dihydropterin <=> 6-Hydroxymethyl-7,8-dihydropterin diphosphate. ATP + 6-(Hydroxymethyl)-7,8-dihydropterin <=> AMP + 6-Hydroxymethyl-7,8-dihydropterin diphosphate (R03503, EC 2.7.6.3). Catalysed by 2-amino-4-hydroxy-6-hydroxymethyldihydropteridine diphosphokinase: folK (LOK46_02785).
- 6-(Hydroxymethyl)-7,8-dihydropterin <=> Dihydropteroate. 6-(Hydroxymethyl)-7,8-dihydropterin + 4-Aminobenzoate <=> Dihydropteroate + H2O (R03066, EC 2.5.1.15). Catalysed by dihydropteroate synthase: folP (LOK46_02795).
- 6-Hydroxymethyl-7,8-dihydropterin diphosphate <=> Dihydropteroate. 6-Hydroxymethyl-7,8-dihydropterin diphosphate + 4-Aminobenzoate <=> Diphosphate + Dihydropteroate (R03067, EC 2.5.1.15). Catalysed by dihydropteroate synthase: folP.
- 5'-Methylthioadenosine <=> S-Methyl-5-thio-D-ribose 1-phosphate. 5'-Methylthioadenosine + Orthophosphate <=> Adenine + S-Methyl-5-thio-D-ribose 1-phosphate (R01402, EC 2.4.2.28). Catalysed by purine-nucleoside/S-methyl-5'-thioadenosine phosphorylase / adenosine deaminase: pgeF.
- S-Methyl-5-thio-D-ribose 1-phosphate <=> S-Methyl-5-thio-D-ribulose 1-phosphate (R04420, EC 5.3.1.23). Catalysed by methylthioribose-1-phosphate isomerase: mtnA (LOK46_22435).
- 4-Methylthio-2-oxobutanoic acid <=> L-Methionine. 4-Methylthio-2-oxobutanoic acid + L-Glutamate <=> L-Methionine + 2-Oxoglutarate (R07396, EC 2.6.1.57). Catalysed by aromatic-amino-acid transaminase: LOK46_18090.
- Cobalt-factor III <=> Cobalt-precorrin 4. S-Adenosyl-L-methionine + Cobalt-factor III + Reduced acceptor <=> S-Adenosyl-L-homocysteine + Cobalt-precorrin 4 + Acceptor (R11580, EC 2.1.1.272). Catalysed by precorrin-3B C17-methyltransferase / cobalt-factor III methyltransferase: cobJ (LOK46_16820).
- Cobalt-precorrin 4 <=> Cobalt-precorrin 5A. Cobalt-precorrin 4 + S-Adenosyl-L-methionine <=> Cobalt-precorrin 5A + S-Adenosyl-L-homocysteine (R05810, EC 2.1.1.271). Catalysed by precorrin-4/cobalt-precorrin-4 C11-methyltransferase: cobM (LOK46_16840).
- Cobalt-dihydro-precorrin 6 <=> Cobalt-precorrin 7. Cobalt-dihydro-precorrin 6 + S-Adenosyl-L-methionine <=> Cobalt-precorrin 7 + S-Adenosyl-L-homocysteine + CO2 (R07774, EC 2.1.1.196). Catalysed by precorrin-6B C5,15-methyltransferase / cobalt-precorrin-6B C5,C15-methyltransferase: cbiE (LOK46_16830).
- Cobalt-precorrin 7 <=> Cobalt-precorrin 8. Cobalt-precorrin 7 + S-Adenosyl-L-methionine <=> Cobalt-precorrin 8 + S-Adenosyl-L-homocysteine (R07775, EC 2.1.1.289). Catalysed by precorrin-6B C5,15-methyltransferase / cobalt-precorrin-6B C5,C15-methyltransferase: cbiE.
- (R)-2-Hydroxyglutarate <=> 2-Oxoglutarate (R13036, EC 1.1.-.-). Catalysed by (R)-2-hydroxyglutarate dehydrogenase: LOK46_18920.
- Precorrin 3B <=> Precorrin 4. S-Adenosyl-L-methionine + Precorrin 3B <=> S-Adenosyl-L-homocysteine + Precorrin 4 (R05180, EC 2.1.1.131). Catalysed by precorrin-3B C17-methyltransferase / cobalt-factor III methyltransferase: cobJ.
- Precorrin 4 <=> Precorrin 5. S-Adenosyl-L-methionine + Precorrin 4 <=> S-Adenosyl-L-homocysteine + Precorrin 5 (R05181, EC 2.1.1.133). Catalysed by precorrin-4/cobalt-precorrin-4 C11-methyltransferase: cobM.
- Precorrin 5 <=> Precorrin 6X. Precorrin 6X + Acetate + S-Adenosyl-L-homocysteine <=> Precorrin 5 + S-Adenosyl-L-methionine + H2O (R05219, EC 2.1.1.152). Catalysed by precorrin-6A synthase: cobF (LOK46_08285).
- Precorrin 6Y <=> Precorrin 8X. 2 S-Adenosyl-L-methionine + Precorrin 6Y <=> 2 S-Adenosyl-L-homocysteine + Precorrin 8X + CO2 (R05149, EC 2.1.1.132). Catalysed by precorrin-6B C5,15-methyltransferase / cobalt-precorrin-6B C5,C15-methyltransferase: cbiE.
- Hydrogenobyrinate a,c diamide <=> Cob(II)yrinate a,c diamide. Hydrogenobyrinate a,c diamide + Cobalt ion + ATP + H2O <=> Cob(II)yrinate a,c diamide + Orthophosphate + ADP + H+ (R05227, EC 6.6.1.2). Catalysed by cobaltochelatase CobN: cobN (LOK46_16800); cobaltochelatase CobS: cobS (LOK46_19570); cobaltochelatase CobT: cobT (LOK46_19580).
- (S)-Malate <=> L-Malyl-CoA. ATP + (S)-Malate + CoA <=> ADP + Orthophosphate + L-Malyl-CoA (R01256, EC 6.2.1.9). Catalysed by malate-CoA ligase subunit alpha: sucD (LOK46_19395); malate-CoA ligase subunit beta: LOK46_19400.
- 2-Phosphoglycolate <=> Glycolate. 2-Phosphoglycolate + H2O <=> Glycolate + Orthophosphate (R01334, EC 3.1.3.18). Catalysed by phosphoglycolate phosphatase: LOK46_20970, gph (LOK46_23855).
- Glycolate + Oxygen <=> Glyoxylate + Hydrogen peroxide (R00475, EC 1.1.3.15). Catalysed by glycolate dehydrogenase iron-sulfur subunit: glcF (LOK46_25425).
- D-Ribulose 1-phosphate <=> Glycerone phosphate. D-Ribulose 1-phosphate <=> Glycerone phosphate + Glycolaldehyde (R12696, EC 4.1.2.17). Catalysed by L-fuculose-phosphate aldolase: LOK46_15115.
- GTP <=> 2,5-Diamino-6-(5-phospho-D-ribosylamino)pyrimidin-4(3H)-one. GTP + 4 H2O <=> Formate + 2,5-Diamino-6-(5-phospho-D-ribosylamino)pyrimidin-4(3H)-one + 2 Orthophosphate (R00425, EC 3.5.4.25). Catalysed by 3,4-dihydroxy 2-butanone 4-phosphate synthase / GTP cyclohydrolase II: ribB (LOK46_14940).
- 2,5-Diamino-6-(5-phospho-D-ribosylamino)pyrimidin-4(3H)-one <=> 5-Amino-6-(5'-phosphoribosylamino)uracil. 2,5-Diamino-6-(5-phospho-D-ribosylamino)pyrimidin-4(3H)-one + H2O <=> 5-Amino-6-(5'-phosphoribosylamino)uracil + Ammonia (R03459, EC 3.5.4.26). Catalysed by diaminohydroxyphosphoribosylaminopyrimidine deaminase / 5-amino-6-(5-phosphoribosylamino)uracil reductase: ribD (LOK46_20895).
- 5-Amino-6-(5'-phosphoribosylamino)uracil <=> 5-Amino-6-(5'-phospho-D-ribitylamino)uracil. 5-Amino-6-(5'-phospho-D-ribitylamino)uracil + NADP+ <=> 5-Amino-6-(5'-phosphoribosylamino)uracil + NADPH + H+ (R03458, EC 1.1.1.193). Catalysed by diaminohydroxyphosphoribosylaminopyrimidine deaminase / 5-amino-6-(5-phosphoribosylamino)uracil reductase: ribD.
- D-Ribulose 5-phosphate <=> L-3,4-Dihydroxybutan-2-one 4-phosphate. D-Ribulose 5-phosphate <=> L-3,4-Dihydroxybutan-2-one 4-phosphate + Formate (R07281, EC 4.1.99.12). Catalysed by 3,4-dihydroxy 2-butanone 4-phosphate synthase / GTP cyclohydrolase II: ribB.
- 5-Amino-6-(1-D-ribitylamino)uracil + L-3,4-Dihydroxybutan-2-one 4-phosphate <=> 6,7-Dimethyl-8-(D-ribityl)lumazine. 5-Amino-6-(1-D-ribitylamino)uracil + L-3,4-Dihydroxybutan-2-one 4-phosphate <=> 6,7-Dimethyl-8-(D-ribityl)lumazine + 2 H2O + Orthophosphate (R04457, EC 2.5.1.78). Catalysed by 6,7-dimethyl-8-ribityllumazine synthase: ribH (LOK46_21005).
- Demethylmenaquinol <=> Menaquinol. Demethylmenaquinol + S-Adenosyl-L-methionine <=> Menaquinol + S-Adenosyl-L-homocysteine (R09736, EC 2.1.1.163). Catalysed by demethylmenaquinone methyltransferase / 2-methoxy-6-polyprenyl-1,4-benzoquinol methylase: ubiE (LOK46_14520).
- 4-Hydroxybenzoate + all-trans-Polyprenyl diphosphate <=> 4-Hydroxy-3-polyprenylbenzoate. all-trans-Polyprenyl diphosphate + 4-Hydroxybenzoate <=> 4-Hydroxy-3-polyprenylbenzoate + Diphosphate (R05000, EC 2.5.1.39). Catalysed by 4-hydroxybenzoate polyprenyltransferase: ubiA (LOK46_28175).
- 2-Polyprenyl-6-hydroxyphenol <=> 2-Polyprenyl-6-methoxyphenol. 2-Polyprenyl-6-hydroxyphenol + S-Adenosyl-L-methionine <=> 2-Polyprenyl-6-methoxyphenol + S-Adenosyl-L-homocysteine (R08769, EC 2.1.1.222). Catalysed by 2-polyprenyl-6-hydroxyphenyl methylase / 3-demethylubiquinone-9 3-methyltransferase: ubiG (LOK46_00670).
- 2-Methoxy-6-all-trans-polyprenyl-1,4-benzoquinol <=> 5-Methoxy-2-methyl-3-(all-trans-polyprenyl)benzene-1,4-diol. S-Adenosyl-L-methionine + 2-Methoxy-6-all-trans-polyprenyl-1,4-benzoquinol <=> S-Adenosyl-L-homocysteine + 5-Methoxy-2-methyl-3-(all-trans-polyprenyl)benzene-1,4-diol (R09737, EC 2.1.1.201). Catalysed by demethylmenaquinone methyltransferase / 2-methoxy-6-polyprenyl-1,4-benzoquinol methylase: ubiE.
- 3-Demethylubiquinol <=> Ubiquinol. S-Adenosyl-L-methionine + 3-Demethylubiquinol <=> S-Adenosyl-L-homocysteine + Ubiquinol (R12657, EC 2.1.1.64). Catalysed by 2-polyprenyl-6-hydroxyphenyl methylase / 3-demethylubiquinone-9 3-methyltransferase: ubiG.
- L-Cystathionine <=> L-Homocysteine. L-Cystathionine + H2O <=> L-Homocysteine + Ammonia + Pyruvate (R01286, EC 4.4.1.13). Catalysed by cysteine-S-conjugate beta-lyase: metC (LOK46_11710).
- L-Homocysteine <=> L-Methionine. 5-Methyltetrahydrofolate + L-Homocysteine <=> Tetrahydrofolate + L-Methionine (R00946, EC 2.1.1.13). Catalysed by 5-methyltetrahydrofolate--homocysteine methyltransferase: metH (LOK46_11490).
- trans-Cinnamate <=> cis-3-(3-Carboxyethenyl)-3,5-cyclohexadiene-1,2-diol. trans-Cinnamate + Oxygen + NADH + H+ <=> cis-3-(3-Carboxyethenyl)-3,5-cyclohexadiene-1,2-diol + NAD+ (R06783, EC 1.14.12.19). Catalysed by 3-phenylpropionate/trans-cinnamate dioxygenase ferredoxin reductase component: LOK46_01110.
- 5-Carboxy-2-pentenoyl-CoA <=> (3S)-3-Hydroxyadipyl-CoA. 5-Carboxy-2-pentenoyl-CoA + H2O <=> (3S)-3-Hydroxyadipyl-CoA (R06942, EC 4.2.1.17). Catalysed by enoyl-CoA hydratase: LOK46_20000.

Name of this pathway: Metabolic pathways - Methylobacterium sp. NMS14P
KEGG pathway mens01100
